Path2Models BMID000000142448: Histidine metabolism
Organism: Mycobacterium tuberculosis (strain ATCC 35801 / TMC 107 / Erdman)
11 reactions and 13 genes.
The model assigns no subsystems; reactions are grouped by the KEGG pathway of their KEGG reaction, so a group may be only a fragment of its pathway. Arrows are two-way because the pipeline did not curate directions.

- H2O + N(tele)-methylhistaminium + dioxygen <-> NH4(+) + hydrogen peroxide + 1-methylimidazole-4-acetaldehyde in the intracellular. N-Methylhistamine:oxygen oxidoreductase (deaminating) (copper-containing) (EC 1.4.3.4), encoded by ERDMAN_3471.
- ATP + 5-phosphoribosyl diphosphate <-> diphosphate(3-) + 1-(5-phospho-D-ribosyl)-ATP in the intracellular. 1-(5-phospho-D-ribosyl)-ATP:diphosphate phospho-alpha-D-ribosyl-transferase (EC 2.4.2.17), encoded by ERDMAN_2337.
- H(+) + diphosphate(3-) + 1-(5-phosphoribosyl)-5'-AMP <-> 1-(5-phospho-D-ribosyl)-ATP + H2O in the intracellular. Phosphoribosyl-ATP pyrophosphohydrolase (EC 3.6.1.31), encoded by ERDMAN_2338.
- 3-(imidazol-4-yl)-2-oxopropyl phosphate(2-) + L-glutamate <-> L-histidinol phosphate(1-) + 2-oxoglutarate in the intracellular. 5-Amino-2-oxopentanoate:2-oxoglutarate aminotransferase (EC 2.6.1.9), encoded by ERDMAN_1760 or ERDMAN_2452 or ERDMAN_4137.
- L-histidinol(1+) + phosphate <-> L-histidinol phosphate(1-) + H2O in the intracellular. L-Histidinol-phosphate phosphohydrolase (EC 3.1.3.15), encoded by ERDMAN_3437.
- 3-(imidazol-4-yl)-2-oxopropyl phosphate(2-) + H2O <-> D-erythro-1-(imidazol-4-yl)glycerol 3-phosphate(2-) in the intracellular. D-erythro-1-(Imidazol-4-yl)glycerol 3-phosphate hydro-lyase (EC 4.2.1.19), encoded by ERDMAN_1761.
- H(+) + D-erythro-1-(imidazol-4-yl)glycerol 3-phosphate(2-) + 5-amino-1-(5-phospho-D-ribosyl)imidazole-4-carboxamide(2-) + L-glutamate <-> 5-[(5-phospho-1-deoxy-D-ribulos-1-ylimino)methylamino]-1-(5-phospho-D-ribosyl)imidazole-4-carboxamide + L-glutamine zwitterion in the intracellular. R04558 (EC 2.4.2.-, 4.1.3.-), encoded by ERDMAN_1765 or ERDMAN_1762.
- 1-(5-phospho-D-ribosyl)-5-[(5-phospho-D-ribosylamino)methylideneamino]imidazole-4-carboxamide(4-) <-> 5-[(5-phospho-1-deoxy-D-ribulos-1-ylimino)methylamino]-1-(5-phospho-D-ribosyl)imidazole-4-carboxamide in the intracellular. N-(5'-Phospho-D-ribosylformimino)-5-amino-1- (5''-phospho-D-ribosyl)-4-imidazolecarboxamide ketol-isomerase (EC 5.3.1.16), encoded by ERDMAN_1763.
- 1-(5-phospho-D-ribosyl)-5-[(5-phospho-D-ribosylamino)methylideneamino]imidazole-4-carboxamide(4-) <-> 1-(5-phosphoribosyl)-5'-AMP + H2O in the intracellular. 1-(5-phospho-D-ribosyl)-AMP 1,6-hydrolase (EC 3.5.4.19), encoded by ERDMAN_1766.
- H2O + L-histidinal + NAD(+) <-> 2 H(+) + NADH(2-) + L-histidine zwitterion in the intracellular. L-histidinal:NAD+ oxidoreductase (EC 1.1.1.23), encoded by ERDMAN_1759.
- H(+) + NADH(2-) + L-histidinal <-> L-histidinol(1+) + NAD(+) in the intracellular. L-Histidinol:NAD+ oxidoreductase (EC 1.1.1.23), encoded by ERDMAN_1759.